Pathway: RNA degradation - Staphylococcus epidermidis PM221
KEGG pathway sepp03018
Organism: Staphylococcus epidermidis PM221 (Prokaryotes > Bacteria > Bacilli > Staphylococcus)
Derived from the reference map by orthology, which does not show that the pathway is active here.
Class: Genetic Information Processing > Folding, sorting and degradation

The correct processing, quality control and turnover of cellular RNA molecules are critical to many aspects in the expression of genetic information. In eukaryotes, two major pathways of mRNA decay exist and both pathways are initiated by poly(A) shortening of the mRNA. In the 5' to 3' pathway, this is followed by decapping which then permits the 5' to 3' exonucleolytic degradation of transcripts. In the 3' to 5' pathway, the exosome, a large multisubunit complex, plays a key role. The exosome exists in archaeal cells, too. In bacteria, endoribonuclease E, a key enzyme involved in RNA decay and processing, organizes a protein complex called degradosome. RNase E or R interacts with the phosphate-dependent exoribonuclease polynucleotide phosphorylase, DEAD-box helicases, and additional factors in the RNA-degrading complex.

Genes
* SEB_01398: 6-phosphofructokinase [K00850; EC 2.7.1.11]
* SEB_02041: Polyphosphate kinase [K00937; EC 2.7.4.1]
* SEB_00930: Polyribonucleotide nucleotidyltransferase [K00962; EC 2.7.7.8]
* SEB_00477: Enolase [K01689; EC 4.2.1.11]
* SEB_01730: transcription termination factor Rho [K03628]
* SEB_00418: ATP-dependent DNA helicase RecQ [K03654; EC 5.6.2.4]
* SEB_01192: Probable ATP-dependent DNA helicase RecQ [K03654; EC 5.6.2.4]
* SEB_00960: host factor-I protein [K03666]
* SEB_01288: molecular chaperone DnaK [K04043]
* SEB_01643: Heat shock protein 60 family chaperone GroEL [K04077; EC 5.6.1.7]
* SEB_01691: Cold-shock DEAD-box protein A [K05592; EC 5.6.2.7]
* SEB_00481: 3'-to-5' exoribonuclease RNase R [K12573; EC 3.1.13.1]
* SEB_00942: ribonucrease Y [K18682; EC 3.1.-.-]
